Scybalousia_sp900543675_corn_gapFilled_adapted (ParkinsonLab/Chicken_microbiome): NADPH to cytochrome c oxidase via plastocyanin
Organism: an organism or community that the file does not name
4 reactions and 1 gene.
The model file names no subsystems; reactions are grouped by the subsystem or pathway that their identifiers have in BiGG, VMH, KEGG or MetaCyc, so a group may be only a fragment of its pathway.

reaction | equation | compartment | EC | gene rule | PMID
rxn11995_c0: Plastoquinol:oxidized-plastocyanin oxidoreductase | Plastoquinol-1 + 2 Oxidized plastocyanin → 2 H+ + 2 Reduced plastocyanin + Plastoquinone-1 | cytosol | 7.1.1.6, 1.10.9.1 | k141_182_7248_8576 | -
rxn12059_c0: Plastoquinol:oxidized-plastocyanin oxidoreductase | 2 Oxidized plastocyanin + Plastoquinol-9 → 2 H+ + 2 Reduced plastocyanin + Plastoquinone A | cytosol | 7.1.1.6, 1.10.9.1 | k141_182_7248_8576 | -
rxn20595_c0: plastoquinol-plastocyanin reductase | 2 H+ [cytosol] + 2 Oxidized-Plastocyanins [cytosol] + (all-E)-2,3-dimethyl-5-(3,7,11,15,19,23,27,31,35-nonamethyl-2,6,10,14,18,22,26,30,34-hexatricontanonaenyl)-1,4-benzenediol [cytosol] → 4 H+ [extracellular space] + (all-E)-2,3-dimethyl-5-(3,7,11,15,19,23,27,31,35-nonamethyl-2,6,10,14,18,22,26,30,34-hexatricontanonaenyl)-2,5-cyclohexadiene-1-4-dione [cytosol] + 2 Plastocyanin-Reduced [cytosol] | several | 7.1.1.6, 1.10.9.1 | k141_182_7248_8576 | -
rxn37613_c0: plastoquinol-plastocyanin reductase | 2 Oxidized-Plastocyanins + plastoquinol A → 4 H+ + Plastoquinone A + 2 Plastocyanin-Reduced | cytosol | 7.1.1.6, 1.10.9.1 | k141_182_7248_8576 | -